# Biosynthesis of nucleotide sugars - Bacillus mobilis
KEGG pathway bmob01250
Organism: Bacillus mobilis (Prokaryotes > Bacteria > Bacilli > Bacillus)
Genes are placed on KEGG's reference pathway by orthology. The organism may not use every step.
Class: Pathway map

[UDP-MurNAc biosynthesis, Fru-6P => UDP-MurNAc (module M00995, complete in this genome)]
1) D-Fructose 6-phosphate => D-Glucosamine 6-phosphate. L-Glutamine + D-Fructose 6-phosphate <=> L-Glutamate + D-Glucosamine 6-phosphate (R00768, EC 2.6.1.16). Catalysed by glutamine---fructose-6-phosphate transaminase (isomerizing): glmS (MLA2C4_00975).
2) D-Glucosamine 6-phosphate => alpha-D-Glucosamine 1-phosphate. alpha-D-Glucosamine 1-phosphate <=> D-Glucosamine 6-phosphate (R02060, EC 5.4.2.10). Catalysed by phosphoglucosamine mutase: MLA2C4_00965.
3) alpha-D-Glucosamine 1-phosphate => N-Acetyl-alpha-D-glucosamine 1-phosphate. Acetyl-CoA + alpha-D-Glucosamine 1-phosphate <=> CoA + N-Acetyl-alpha-D-glucosamine 1-phosphate (R05332, EC 2.3.1.157). Catalysed by bifunctional UDP-N-acetylglucosamine pyrophosphorylase / glucosamine-1-phosphate N-acetyltransferase: MLA2C4_00280.
4) N-Acetyl-alpha-D-glucosamine 1-phosphate => UDP-N-acetyl-alpha-D-glucosamine. UTP + N-Acetyl-alpha-D-glucosamine 1-phosphate <=> Diphosphate + UDP-N-acetyl-alpha-D-glucosamine (R00416, EC 2.7.7.23). Catalysed by bifunctional UDP-N-acetylglucosamine pyrophosphorylase / glucosamine-1-phosphate N-acetyltransferase: MLA2C4_00280.
5) UDP-N-acetyl-alpha-D-glucosamine => UDP-N-acetyl-3-(1-carboxyvinyl)-D-glucosamine. Phosphoenolpyruvate + UDP-N-acetyl-alpha-D-glucosamine <=> UDP-N-acetyl-3-(1-carboxyvinyl)-D-glucosamine + Orthophosphate (R00660, EC 2.5.1.7). Catalysed by UDP-N-acetylglucosamine 1-carboxyvinyltransferase: murA (MLA2C4_27370), MLA2C4_27620.
6) UDP-N-acetyl-3-(1-carboxyvinyl)-D-glucosamine => UDP-N-acetylmuramate. UDP-N-acetylmuramate + NAD+ <=> UDP-N-acetyl-3-(1-carboxyvinyl)-D-glucosamine + NADH + H+ (R03191, EC 1.3.1.98). Catalysed by UDP-N-acetylmuramate dehydrogenase: MLA2C4_20430, MLA2C4_26390. Alternatively: UDP-N-acetylmuramate + NADP+ <=> UDP-N-acetyl-3-(1-carboxyvinyl)-D-glucosamine + NADPH + H+ (R03192, EC 1.3.1.98). Catalysed by UDP-N-acetylmuramate dehydrogenase: MLA2C4_20430, MLA2C4_26390.

[dTDP-L-Rha biosynthesis, Glc-1P => dTDP-L-Rha (module M00793, complete in this genome)]
1) D-Glucose 1-phosphate => dTDP-glucose. dTTP + D-Glucose 1-phosphate <=> Diphosphate + dTDP-glucose (R02328, EC 2.7.7.24). Catalysed by glucose-1-phosphate thymidylyltransferase: MLA2C4_06375.
2) dTDP-glucose => dTDP-4-oxo-6-deoxy-D-glucose. dTDP-glucose <=> dTDP-4-oxo-6-deoxy-D-glucose + H2O (R06513, EC 4.2.1.46). Catalysed by dTDP-glucose 4,6-dehydratase: rfbB (MLA2C4_06385).
3) dTDP-4-oxo-6-deoxy-D-glucose <=> dTDP-4-dehydro-beta-L-rhamnose (R06514, EC 5.1.3.13). Catalysed by dTDP-4-dehydrorhamnose 3,5-epimerase: rfbC (MLA2C4_06380).
4) dTDP-4-dehydro-beta-L-rhamnose => dTDP-L-rhamnose. dTDP-L-rhamnose + NADP+ <=> dTDP-4-dehydro-beta-L-rhamnose + NADPH + H+ (R02777, EC 1.1.1.133). Catalysed by dTDP-4-dehydrorhamnose reductase: rfbD (MLA2C4_06390).

[UDP-Glc biosynthesis, Glc => UDP-Glc (module M00549, complete in this genome)]
1) alpha-D-Glucose => alpha-D-Glucose 6-phosphate. ATP + alpha-D-Glucose <=> ADP + alpha-D-Glucose 6-phosphate (R01786, EC 2.7.1.2). Catalysed by glucokinase: MLA2C4_09310, MLA2C4_22285.
2) alpha-D-Glucose 6-phosphate => D-Glucose 1-phosphate. D-Glucose 1-phosphate <=> alpha-D-Glucose 6-phosphate (R00959, EC 5.4.2.2). Catalysed by phosphoglucomutase: MLA2C4_25605.
3) D-Glucose 1-phosphate => UDP-glucose. UTP + D-Glucose 1-phosphate <=> Diphosphate + UDP-glucose (R00289, EC 2.7.7.9). Catalysed by UTP--glucose-1-phosphate uridylyltransferase: galU (MLA2C4_25600), galU (MLA2C4_27295).

[GDP-Man biosynthesis, Fru-6P => GDP-Man (module M01000, complete in this genome)]
1) D-Fructose 6-phosphate <=> D-Mannose 6-phosphate. D-Mannose 6-phosphate <=> D-Fructose 6-phosphate (R00772, EC 5.3.1.8). Catalysed by mannose-6-phosphate isomerase: manA (MLA2C4_27210), manA (MLA2C4_27240).
2) D-Mannose 6-phosphate <=> D-Mannose 1-phosphate (R01818, EC 5.4.2.8). Catalysed by mannose-1-phosphate guanylyltransferase / phosphomannomutase: MLA2C4_22305.
3) D-Mannose 1-phosphate => GDP-mannose. GTP + D-Mannose 1-phosphate <=> Diphosphate + GDP-mannose (R00885, EC 2.7.7.13). Catalysed by mannose-1-phosphate guanylyltransferase: MLA2C4_27250; mannose-1-phosphate guanylyltransferase / phosphomannomutase: MLA2C4_22305.

[GDP-L-Fuc biosynthesis, GDP-Man => GDP-L-Fuc (module M01016, complete in this genome)]
1) GDP-mannose => GDP-4-dehydro-6-deoxy-D-mannose. GDP-mannose <=> GDP-4-dehydro-6-deoxy-D-mannose + H2O (R00888, EC 4.2.1.47). Catalysed by GDPmannose 4,6-dehydratase: gmd (MLA2C4_27280).
2) GDP-4-dehydro-6-deoxy-D-mannose => GDP-L-fucose. GDP-L-fucose + NADP+ <=> GDP-4-dehydro-6-deoxy-D-mannose + NADPH + H+ (R05692, EC 1.1.1.271). Catalysed by GDP-L-fucose synthase: MLA2C4_27285.

[UDP-QuiNAc biosynthesis, UDP-GlcNAc => UDP-QuiNAc (module M01009, complete in this genome)]
1) UDP-N-acetyl-alpha-D-glucosamine => UDP-2-acetamido-4-dehydro-2,6-dideoxyglucose. UDP-N-acetyl-alpha-D-glucosamine <=> UDP-2-acetamido-4-dehydro-2,6-dideoxyglucose + H2O (R10266, EC 4.2.1.135). Catalysed by UDP-N-acetylglucosamine 4,6-dehydratase: MLA2C4_19335; UDP-N-acetylglucosamine 4,6-dehydratase: MLA2C4_19600.
2) UDP-2-acetamido-4-dehydro-2,6-dideoxyglucose => UDP-2-acetamido-2,6-dideoxy-alpha-D-glucose. UDP-2-acetamido-4-dehydro-2,6-dideoxyglucose + NADPH + H+ <=> UDP-2-acetamido-2,6-dideoxy-alpha-D-glucose + NADP+ (R12556, EC 1.1.1.-). Catalysed by UDP-4-keto-6-deoxy-GlcNAc-4-reductase: MLA2C4_19595.

[UDP-XylNAc biosynthesis, UDP-GlcNAc => UDP-XylNAc (module M01005, complete in this genome)]
1) UDP-N-acetyl-alpha-D-glucosamine => UDP-N-acetyl-2-amino-2-deoxy-D-glucuronate. UDP-N-acetyl-alpha-D-glucosamine + 2 NAD+ + H2O <=> UDP-N-acetyl-2-amino-2-deoxy-D-glucuronate + 2 NADH + 2 H+ (R00421, EC 1.1.1.136). Catalysed by UDP-N-acetyl-D-glucosamine dehydrogenase: MLA2C4_02630.
2) UDP-N-acetyl-2-amino-2-deoxy-D-glucuronate => UDP-N-acetyl-alpha-D-xylosamine. UDP-N-acetyl-2-amino-2-deoxy-D-glucuronate <=> UDP-N-acetyl-alpha-D-xylosamine + CO2 (R13350, EC 4.1.1.128). Catalysed by UDP-N-acetyl-alpha-D-glucosaminuronate decarboxylase: MLA2C4_02635.

[CDP-Abe biosynthesis, Glc-1P => CDP-Abe (module M01030, partly present)]
1) D-Glucose 1-phosphate => CDP-glucose. CTP + D-Glucose 1-phosphate <=> Diphosphate + CDP-glucose (R00956, EC 2.7.7.33). Catalysed by glucose-1-phosphate cytidylyltransferase: rfbF (MLA2C4_17670).
2) CDP-glucose => CDP-4-dehydro-6-deoxy-D-glucose. CDP-glucose <=> CDP-4-dehydro-6-deoxy-D-glucose + H2O (R02426, EC 4.2.1.45). Catalysed by CDP-glucose 4,6-dehydratase: rfbG (MLA2C4_17675).
3) CDP-4-dehydro-6-deoxy-D-glucose => CDP-4-dehydro-3,6-dideoxy-D-glucose. Reaction R03391 or R03392. No gene is listed for this step.
4) CDP-4-dehydro-3,6-dideoxy-D-glucose => CDP-abequose. Reaction R08711. No gene is listed for this step.

[Further reactions]
  1,6-Anhydro-N-acetyl-beta-muramate => N-Acetylmuramic acid 6-phosphate. ATP + 1,6-Anhydro-N-acetyl-beta-muramate + H2O <=> ADP + N-Acetylmuramic acid 6-phosphate (R12755, EC 2.7.1.170). Catalysed by anhydro-N-acetylmuramic acid kinase: MLA2C4_12760.
  UDP-glucose => UDP-glucuronate. UDP-glucose + H2O + 2 NAD+ <=> UDP-glucuronate + 2 NADH + 2 H+ (R00286, EC 1.1.1.22). Catalysed by UDPglucose 6-dehydrogenase: MLA2C4_26900.
  alpha-D-Galactose 1-phosphate => UDP-alpha-D-galactose. UDP-glucose + alpha-D-Galactose 1-phosphate <=> D-Glucose 1-phosphate + UDP-alpha-D-galactose (R00955, EC 2.7.7.12). Catalysed by UDPglucose--hexose-1-phosphate uridylyltransferase: galT (MLA2C4_10185).
  UDP-N-acetyl-alpha-D-glucosamine <=> UDP-N-acetyl-D-mannosamine (R00420, EC 5.1.3.14). Catalysed by UDP-N-acetylglucosamine 2-epimerase (non-hydrolysing): MLA2C4_26895.
  UDP-glucose <=> UDP-alpha-D-galactose (R00291, EC 5.1.3.2). Catalysed by UDP-glucose 4-epimerase: galE (MLA2C4_27225), galE (MLA2C4_28260).
  D-Glucose 1-phosphate => ADP-glucose. ATP + D-Glucose 1-phosphate <=> Diphosphate + ADP-glucose (R00948, EC 2.7.7.27). Catalysed by glucose-1-phosphate adenylyltransferase: MLA2C4_25315, MLA2C4_25320.
  alpha-D-Glucose 6-phosphate <=> D-Fructose 6-phosphate (R13199, EC 5.3.1.9). Catalysed by glucose-6-phosphate isomerase: MLA2C4_25495.

[Modules complete in this genome]
  UDP-Glc biosynthesis, Glc => UDP-Glc (M00549)
  dTDP-L-Rha biosynthesis, Glc-1P => dTDP-L-Rha (M00793)
  UDP-GlcNAc biosynthesis, prokaryotes, Fru-6P => UDP-GlcNAc (M00909)
  UDP-MurNAc biosynthesis, Fru-6P => UDP-MurNAc (M00995)
  GDP-L-Fuc biosynthesis, GDP-Man => GDP-L-Fuc (M01016)
  UDP-QuiNAc biosynthesis, UDP-GlcNAc => UDP-QuiNAc (M01009)
  GDP-Man biosynthesis, Fru-6P => GDP-Man (M01000)
  UDP-XylNAc biosynthesis, UDP-GlcNAc => UDP-XylNAc (M01005)
